KBase model GCF_000190735.1: Pentose phosphate pathway
Organism: Pseudopedobacter saltans DSM 12145
15 reactions and 18 genes.
The model file names no subsystems; reactions are grouped by the subsystem or pathway that their identifiers have in BiGG, VMH, KEGG or MetaCyc, so a group may be only a fragment of its pathway.

- ATP + D-Ribose <-> ADP + H+ + ribose-5-phosphate in the cytosol. ATP:D-ribose 5-phosphotransferase (EC 2.7.1.15), encoded by PEDSA_RS18490. KEGG R01051.
- ribose-5-phosphate <-> D-Ribulose5-phosphate in the cytosol. D-ribose-5-phosphate aldose-ketose-isomerase (EC 5.3.1.6), encoded by PEDSA_RS16630. KEGG R01056.
- D-Ribulose5-phosphate <-> D-Xylulose5-phosphate in the cytosol. D-Ribulose-5-phosphate 3-epimerase (EC 5.1.3.1), encoded by PEDSA_RS04995. KEGG R01529.
- Phosphate + D-Xylulose5-phosphate -> H2O + Glyceraldehyde3-phosphate + Acetylphosphate in the cytosol. D-Xylulose 5-phosphate D-glyceraldehyde-3-phosphate-lyase (adding phosphate; acetyl-phosphate-forming) (EC 4.1.2.22, 4.1.2.9), encoded by PEDSA_RS05840. KEGG R01621.
- 2-Keto-3-deoxy-6-phosphogluconate <-> Pyruvate + Glyceraldehyde3-phosphate in the cytosol. 2-dehydro-3-deoxy-D-gluconate-6-phosphate D-glyceraldehyde-3-phosphate-lyase (EC 4.1.2.-, 4.1.2.14), encoded by PEDSA_RS13680 and PEDSA_RS02635. KEGG R05605.
- Glyceraldehyde3-phosphate + Sedoheptulose7-phosphate <-> D-fructose-6-phosphate + D-Erythrose4-phosphate in the cytosol. sedoheptulose-7-phosphate:D-glyceraldehyde-3-phosphate glyceronetransferase (EC 2.2.1.2), encoded by PEDSA_RS00920. KEGG R08575.
- Glyceraldehyde3-phosphate + Sedoheptulose7-phosphate <-> ribose-5-phosphate + D-Xylulose5-phosphate in the cytosol. Sedoheptulose-7-phosphate:D-glyceraldehyde-3-phosphate glycolaldehyde transferase (EC 2.2.1.1), encoded by PEDSA_RS00885 or PEDSA_RS00890. KEGG R01641.
- ATP + ribose-5-phosphate <-> AMP + H+ + PRPP in the cytosol. ATP:D-ribose-5-phosphate diphosphotransferase (EC 2.7.6.1), encoded by PEDSA_RS13375. KEGG R01049.
- ATP + 2-keto-3-deoxygluconate <-> ADP + H+ + 2-Keto-3-deoxy-6-phosphogluconate in the cytosol. ATP:2-dehydro-3-deoxy-D-gluconate 6-phosphotransferase (EC 2.7.1.178, 2.7.1.45), encoded by PEDSA_RS13685. KEGG R01541.
- ADP + H+ + deoxyribose-5-phosphate <-> ATP + Thyminose in the cytosol. Deoxyribokinase (EC 2.7.1.15), encoded by PEDSA_RS18490. KEGG R02750.
- NADP + beta-D-Glucose 6-phosphate <-> NADPH + H+ + 6-phospho-D-glucono-1-5-lactone in the cytosol. beta-D-Glucose-6-phosphate:NADP+ 1-oxoreductase (EC 1.1.1.49), encoded by PEDSA_RS14355. KEGG R02736.
- H2O + 6-phospho-D-glucono-1-5-lactone -> H+ + 6-Phospho-D-gluconate in the cytosol. 6-Phospho-D-glucono-1,5-lactone lactonohydrolase (EC 3.1.1.31), encoded by PEDSA_RS14350 or PEDSA_RS08475. KEGG R02035.
- NADP + 6-Phospho-D-gluconate -> NADPH + CO2 + D-Ribulose5-phosphate in the cytosol. 6-Phospho-D-gluconate:NADP+ 2-oxidoreductase (decarboxylating) (EC 1.1.1.351, 1.1.1.44), encoded by PEDSA_RS12390. KEGG R01528.
- ATP + GLCN <-> ADP + H+ + 6-Phospho-D-gluconate in the cytosol. ATP:D-Gluconate 6-phosphotransferase (EC 2.7.1.12), encoded by PEDSA_RS14210 and PEDSA_RS02030. KEGG R01737.
- H2O + Gluconolactone -> H+ + GLCN in the cytosol. D-Glucono-1,5-lactone lactonohydrolase (EC 3.1.1.17), encoded by PEDSA_RS17025. KEGG R01519.

Genes: PEDSA_RS13680, PEDSA_RS02635, PEDSA_RS16630, PEDSA_RS18490, PEDSA_RS13685, PEDSA_RS04995, PEDSA_RS14350, PEDSA_RS08475, PEDSA_RS00920, PEDSA_RS13375, PEDSA_RS12390, PEDSA_RS05840, PEDSA_RS00885, PEDSA_RS00890, PEDSA_RS14210, PEDSA_RS02030, PEDSA_RS14355, PEDSA_RS17025